One subsystem of NCI_H226 (SysBioChalmers/EnzymeConstrained_humanModels), a genome-scale metabolic model of Homo sapiens: 29 reactions and 1 gene.

1. HMR_2227, EC 2.3.1.85
   [ACP] + propanoyl-CoA -> CoA + propanoyl-[ACP]  (cytosol)
   Genes: FASN

2. HMR_2228, EC 2.3.1.85
   H+ + malonyl-[ACP] + propanoyl-[ACP] -> [ACP] + 3-oxopentanoyl-[ACP] + CO2  (cytosol)
   Genes: FASN

3. HMR_2229, EC 2.3.1.85
   3-oxopentanoyl-[ACP] + H+ + NADPH -> 3-hydroxypentanoyl-[ACP] + NADP+  (cytosol)
   Genes: FASN

4. HMR_2230, EC 2.3.1.85
   3-hydroxypentanoyl-[ACP] -> (2E)-pentenoyl-[ACP] + H2O  (cytosol)
   Genes: FASN

5. HMR_2231, EC 2.3.1.85
   (2E)-pentenoyl-[ACP] + H+ + NADPH -> NADP+ + pentanoyl-[ACP]  (cytosol)
   Genes: FASN

6. HMR_2232, EC 2.3.1.85
   H+ + malonyl-[ACP] + pentanoyl-[ACP] -> [ACP] + 3-oxoheptanoyl-[ACP] + CO2  (cytosol)
   Genes: FASN

7. HMR_2233, EC 2.3.1.85
   3-oxoheptanoyl-[ACP] + H+ + NADPH -> 3-hydroxyheptanoyl-[ACP] + NADP+  (cytosol)
   Genes: FASN

8. HMR_2234, EC 2.3.1.85
   3-hydroxyheptanoyl-[ACP] -> (2E)-heptenoyl-[ACP] + H2O  (cytosol)
   Genes: FASN

9. HMR_2235, EC 2.3.1.85
   (2E)-heptenoyl-[ACP] + H+ + NADPH -> heptanoyl-[ACP] + NADP+  (cytosol)
   Genes: FASN

10. HMR_2236, EC 2.3.1.85
   H+ + heptanoyl-[ACP] + malonyl-[ACP] -> [ACP] + 3-oxononanoyl-[ACP] + CO2  (cytosol)
   Genes: FASN

11. HMR_2237, EC 2.3.1.85
   3-oxononanoyl-[ACP] + H+ + NADPH -> 3-hydroxynonanoyl-[ACP] + NADP+  (cytosol)
   Genes: FASN

12. HMR_2238, EC 2.3.1.85
   3-hydroxynonanoyl-[ACP] -> (2E)-nonenoyl-[ACP] + H2O  (cytosol)
   Genes: FASN

13. HMR_2239, EC 2.3.1.85
   (2E)-nonenoyl-[ACP] + H+ + NADPH -> NADP+ + nonanoyl-[ACP]  (cytosol)
   Genes: FASN

14. HMR_2240, EC 2.3.1.85
   H+ + malonyl-[ACP] + nonanoyl-[ACP] -> [ACP] + 3-oxoundecanoyl-[ACP] + CO2  (cytosol)
   Genes: FASN

15. HMR_2241, EC 2.3.1.85
   3-oxoundecanoyl-[ACP] + H+ + NADPH -> 3-hydroxyundecanoyl-[ACP] + NADP+  (cytosol)
   Genes: FASN

16. HMR_2242, EC 2.3.1.85
   3-hydroxyundecanoyl-[ACP] -> (2E)-undecenoyl-[ACP] + H2O  (cytosol)
   Genes: FASN

17. HMR_2243, EC 2.3.1.85
   (2E)-undecenoyl-[ACP] + H+ + NADPH -> NADP+ + undecanoyl-[ACP]  (cytosol)
   Genes: FASN

18. HMR_2244, EC 2.3.1.85
   H+ + malonyl-[ACP] + undecanoyl-[ACP] -> [ACP] + 3-oxotridecanoyl-[ACP] + CO2  (cytosol)
   Genes: FASN

19. HMR_2245, EC 2.3.1.85
   3-oxotridecanoyl-[ACP] + H+ + NADPH -> 3-hydroxytridecanoyl-[ACP] + NADP+  (cytosol)
   Genes: FASN

20. HMR_2246, EC 2.3.1.85
   3-hydroxytridecanoyl-[ACP] -> (2E)-tridecenoyl-[ACP] + H2O  (cytosol)
   Genes: FASN

21. HMR_2247, EC 2.3.1.85
   (2E)-tridecenoyl-[ACP] + H+ + NADPH -> NADP+ + tridecanoyl-[ACP]  (cytosol)
   Genes: FASN

22. HMR_2249, EC 2.3.1.85
   H+ + malonyl-[ACP] + tridecanoyl-[ACP] -> [ACP] + 3-oxopentadecanoyl-[ACP] + CO2  (cytosol)
   Genes: FASN

23. HMR_2250, EC 2.3.1.85
   3-oxopentadecanoyl-[ACP] + H+ + NADPH -> 3-hydroxypentadecanoyl-[ACP] + NADP+  (cytosol)
   Genes: FASN

24. HMR_2251, EC 2.3.1.85
   3-hydroxypentadecanoyl-[ACP] -> (2E)-pentadecenoyl-[ACP] + H2O  (cytosol)
   Genes: FASN

25. HMR_2252, EC 2.3.1.85
   (2E)-pentadecenoyl-[ACP] + H+ + NADPH -> NADP+ + pentadecanoyl-[ACP]  (cytosol)
   Genes: FASN

26. HMR_2254, EC 2.3.1.85
   H+ + malonyl-[ACP] + pentadecanoyl-[ACP] -> [ACP] + 3-oxoheptadecanoyl-[ACP] + CO2  (cytosol)
   Genes: FASN

27. HMR_2255, EC 2.3.1.85
   3-oxoheptadecanoyl-[ACP] + H+ + NADPH -> 3-hydroxyheptadecanoyl-[ACP] + NADP+  (cytosol)
   Genes: FASN

28. HMR_2256, EC 2.3.1.85
   3-hydroxyheptadecanoyl-[ACP] -> (2E)-heptadecenoyl-[ACP] + H2O  (cytosol)
   Genes: FASN

29. HMR_2257, EC 2.3.1.85
   (2E)-heptadecenoyl-[ACP] + H+ + NADPH -> heptadecanoyl-[ACP] + NADP+  (cytosol)
   Genes: FASN

Subsystem: Fatty acid biosynthesis (odd-chain)